One subsystem of bigg_universe (cdanielmachado/carveme), a genome-scale metabolic model of an organism or community that the file does not name: 85 reactions.
The model file names no subsystems; reactions are grouped by the subsystem or pathway that their identifiers have in BiGG, VMH, KEGG or MetaCyc, so a group may be only a fragment of its pathway.

1. Beta-Carotene dioxygenase, EC 1.13.11.63, 1.14.99.36
   Beta-Carotene + O2 ⇌ 2 All-trans-Retinal  (cytosol)

2. HMR 6672
   Cis-13-retinal ⇌ All-trans-Retinal  (cytosol)

3. Retinal dehydrogenase, EC 1.2.1.36
   H2O + NAD+ + All-trans-Retinal ⇌ 2 H+ + NADH + Retinoate  (cytosol)

4. 4-oxo-retinoic acid formation (oxidation)
   O2 + 2 Retinoate ⇌ 2 4-oxo-retonoic acid  (cytosol)

5. 4-oxo-retinoic acid formation (oxidation)
   O2 + Retinoate ⇌ H2O + 4-oxo-retonoic acid  (cytosol)

6. 13-cis-4-oxo-retinoic acid isomerase
   4-oxo-retonoic acid ⇌ 13-cis-oxo-retinoic acid  (cytosol)

7. 13-cis-4-oxo-retinoic acid formation (oxidation)
   2 13-cis-retinoate + O2 ⇌ 2 13-cis-oxo-retinoic acid  (cytosol)

8. 13-cis-4-oxo-retinoic acid formation (oxidation)
   13-cis-retinoate + O2 ⇌ 13-cis-oxo-retinoic acid + H2O  (cytosol)

9. Retinal dehydrogenase (NADPH)
   H2O + NADP+ + All-trans-Retinal ⇌ 2 H+ + NADPH + Retinoate  (cytosol)

10. Retinoic acid hydroxylation (P450), EC 1.14.14.1
   H+ + NADPH + O2 + Retinoate ⇌ H2O + 4 hydroxy retinoic acid + NADP+  (cytosol)

11. 13-cis-retinoic acid isomerase
   Retinoate ⇌ 13-cis-retinoate  (cytosol)

12. Retinal dehydrogenase
   H2O + NAD+ + Cis-13-retinal ⇌ 13-cis-retinoate + 2 H+ + NADH  (cytosol)

13. Retinal dehydrogenase (NADPH)
   H2O + NADP+ + Cis-13-retinal ⇌ 13-cis-retinoate + 2 H+ + NADPH  (cytosol)

14. RE1942
   13-cis-retinoate + 2 H+ + 2 NADPH + 2 O2 ⇌ 4-oxo-13-cis-retinoate + 3 H2O + 2 NADP+  (cytosol)

15. Glucuronosyltransferase
   13-cis-retinoate + UDP-D-glucuronate ⇌ 13-cis-retinoyl glucuronide + UDP  (cytosol)

16. RE2248
   13-cis-retinoate + H+ + NADPH + O2 ⇌ 5,6-epoxy-13-cis-retinoate + H2O + NADP+  (cytosol)

17. RE2249
   13-cis-retinoate + H+ + NADPH + O2 ⇌ 5,8-epoxy-13-cis-retinoate + H2O + NADP+  (cytosol)

18. RE1943
   H+ + NADPH + O2 + Retinoate ⇌ 18-hydroxy-all-trans-retinoate + H2O + NADP+  (cytosol)

19. RE2658
   Retinoate ⇌ 9-cis-retinoate  (cytosol)

20. RE1907
   9-cis-retinoate ⇌ 9,13-cis-retinoate  (cytosol)

21. RE1941
   9-cis-retinoate + 2 H+ + 2 NADPH + 2 O2 ⇌ 4-oxo-9-cis-retinoate + 3 H2O + 2 NADP+  (cytosol)

22. RE2252
   4-oxo-9-cis-retinoate + H+ + NADPH ⇌ 9-cis-4-oxo-13,14-dihydro-retinoate + NADP+  (cytosol)

23. Retinoyl CoA formation
   ATP + CoA + Retinoate ⇌ AMP + Diphosphate + Retncoa c  (cytosol)

24. Retinal isomerase (11-cis), EC 5.2.1.3
   All-trans-Retinal ⇌ 11-cis-Retinal  (cytosol)

25. Retinol dehydrogenase (11-cis,NADH), EC 1.1.1.315
   NAD+ + 11-cis-Retinol ⇌ H+ + NADH + 11-cis-Retinal  (cytosol)

26. Retinol dehydrogenase (11-cis,NADPH), EC 1.1.1.-
   NADP+ + 11-cis-Retinol ⇌ H+ + NADPH + 11-cis-Retinal  (cytosol)

27. RE1905
   H+ + NADPH + O2 + 11-cis-Retinal ⇌ 4-OH-9-cis-retinal + H2O + NADP+  (cytosol)

28. Retinal isomerase (9-cis)
   All-trans-Retinal ⇌ Cis-9-retinal  (cytosol)

29. Retinol dehydrogenase (9-cis,NADH), EC 1.1.1.315
   NAD+ + 9-cis-retinol ⇌ H+ + NADH + Cis-9-retinal  (cytosol)

30. Retinol dehydrogenase (9-cis,NADPH), EC 1.1.1.-
   NADP+ + 9-cis-retinol ⇌ H+ + NADPH + Cis-9-retinal  (cytosol)

31. RE1906
   H+ + NADPH + O2 + Cis-9-retinal ⇌ 4-OH-retinal + H2O + NADP+  (cytosol)

32. Retinol dehydrogenase (all-trans), EC 1.1.1.1, 1.1.1.105
   NAD+ + All-trans-Retinol ⇌ H+ + NADH + All-trans-Retinal  (cytosol)

33. Retinol dehydrogenase (all-trans,NADPH), EC 1.1.1.-, 1.1.1.300
   NADP+ + All-trans-Retinol ⇌ H+ + NADPH + All-trans-Retinal  (cytosol)

34. NADP-Retinol Dehydrogenase
   NADP+ + All-trans-Retinol ⇌ H+ + NADPH + All-trans-Retinal  (endoplasmic reticulum)

35. Alcohol Dehydrogenase
   NAD+ + All-trans-Retinol ⇌ H+ + NADH + All-trans-Retinal  (endoplasmic reticulum)

36. Retinal:NAD+ Oxidoreductase
   H2O + NAD+ + All-trans-Retinal ⇌ 2 H+ + NADH + Retinoate  (endoplasmic reticulum)

37. RE1943
   H+ + NADPH + O2 + Retinoate ⇌ 18-hydroxy-all-trans-retinoate + H2O + NADP+  (endoplasmic reticulum)

38. RE2658
   Retinoate ⇌ 9-cis-retinoate  (endoplasmic reticulum)

39. Retinal Dehydrogenase
   H2O + NAD+ + Cis-9-retinal ⇌ 9-cis-retinoate + 2 H+ + NADH  (endoplasmic reticulum)

40. RE1941
   9-cis-retinoate + 2 H+ + 2 NADPH + 2 O2 ⇌ 4-oxo-9-cis-retinoate + 3 H2O + 2 NADP+  (endoplasmic reticulum)

41. RE2151
   4-oxo-9-cis-retinoate + UDP-D-glucuronate ⇌ 4-oxo-9-cis-retinoyl-beta-glucuronide + UDP  (endoplasmic reticulum)

42. RE2150
   9-cis-retinoate + UDP-D-glucuronate ⇌ 9-cis-retinoyl-beta-D-glucuronide + UDP  (endoplasmic reticulum)

43. RE2659
   Retinoate ⇌ 13-cis-retinoate  (endoplasmic reticulum)

44. Retinal Dehydrogenase
   H2O + NAD+ + Cis-13-retinal ⇌ 13-cis-retinoate + 2 H+ + NADH  (endoplasmic reticulum)

45. RE1942
   13-cis-retinoate + 2 H+ + 2 NADPH + 2 O2 ⇌ 4-oxo-13-cis-retinoate + 3 H2O + 2 NADP+  (endoplasmic reticulum)

46. UDP-glucuronosyltransferase 1-10 precursor, microsomal (13-cis)
   13-cis-retinoate + UDP-D-glucuronate ⇌ 13-cis-retinoyl glucuronide + UDP  (endoplasmic reticulum)

47. Retinal Dehydrogenase
   H2O + NAD+ + Cis-13-retinal ⇌ 2 H+ + NADH + Retinoate  (endoplasmic reticulum)

48. UDP-glucuronosyltransferase 1-10 precursor, microsomal, EC 2.4.1.17
   Retinoate + UDP-D-glucuronate ⇌ Retinoyl glucuronide + UDP  (endoplasmic reticulum)

49. RE1906
   H+ + NADPH + O2 + All-trans-Retinal ⇌ 4-OH-retinal + H2O + NADP+  (endoplasmic reticulum)

50. RE2651
   All-trans-Retinal ⇌ Cis-9-retinal  (endoplasmic reticulum)

51. RE1905
   H+ + NADPH + O2 + Cis-9-retinal ⇌ 4-OH-9-cis-retinal + H2O + NADP+  (endoplasmic reticulum)

52. RE2655
   All-trans-Retinal ⇌ Cis-13-retinal  (endoplasmic reticulum)

53. RE1904
   H+ + NADPH + O2 + Cis-13-retinal ⇌ 4-OH-13-cis-retinal + H2O + NADP+  (endoplasmic reticulum)

54. RE1938
   H+ + NADPH + O2 + All-trans-Retinol ⇌ 4-hydroxyvitamin A1 + H2O + NADP+  (endoplasmic reticulum)

55. RE2138
   N-retinylidene-N-retinylethanolamine ⇌ Iso-A2E(13-cis)  (cytosol)

56. RE2139
   N-retinylidene-N-retinylethanolamine ⇌ Iso-A2E(11-cis)  (cytosol)

57. RE2140
   N-retinylidene-N-retinylethanolamine ⇌ Iso-A2E(9-cis)  (cytosol)

58. RE2141
   N-retinylidene-N-retinylethanolamine ⇌ Iso-A2E(9,13-di-cis)  (cytosol)

59. RE2146
   Rac-5,6-epoxy-retinoate + UDP-D-glucuronate ⇌ Rac-5,6-epoxy-retinoyl-beta-D-glucuronide + UDP  (endoplasmic reticulum)

60. RE2149
   4-hydroxy-all-trans-retinyl acetate + UDP-D-glucuronate ⇌ Rac-4-hydroxy-4-O-(beta-D-glucuronide)-all-trans-retinyl acetate + H+ + UDP  (endoplasmic reticulum)

61. RE2152
   Vitamin A2; all-trans-3-dehydroretinol + H2O + 2 NAD+ ⇌ All-trans-3,4-didehydroretinoate + 3 H+ + 2 NADH  (cytosol)

62. RE2202
   N-retinylidene-N-retinylethanolamine ⇌ Iso-A2E(9'-cis)  (cytosol)

63. RE2203
   N-retinylidene-N-retinylethanolamine ⇌ Iso-A2E(11'-cis)  (cytosol)

64. RE2250
   13,14-epoxy-retinol ⇌ 14-hydroxy-4,14-retro-retinol  (cytosol)

65. RE2452
   13,14-epoxy-retinol + H2O ⇌ 13,14-dihydroxy-retinol  (cytosol)

66. Retinyl ester hydrolase (9-cis), extracellular
   Fatty acid 9-cis-retinol + H2O ⇌ R total 2 position + H+ + 9-cis-retinol  (extracellular space)

67. Retinyl ester hydrolase (11-cis), extracellular
   Fatty acid 11-cis-retinol + H2O ⇌ R total 2 position + H+ + 11-cis-Retinol  (extracellular space)

68. Retinyl ester hydrolase, extracellular
   H2O + Fatty acid retinol ⇌ R total 2 position + H+ + All-trans-Retinol  (extracellular space)

69. Lecithin retinol acyltransferase
   Phosphatidylcholine (homo sapiens) + All-trans-Retinol ⇌ Lysophosphatidylcholine (homo sapiens) + Fatty acid retinol  (cytosol)

70. Lecithin retinol acyltransferase (11-cis)
   Phosphatidylcholine (homo sapiens) + 11-cis-Retinol ⇌ Fatty acid 11-cis-retinol + Lysophosphatidylcholine (homo sapiens)  (cytosol)

71. Lecithin retinol acyltransferase (11-cis)
   Phosphatidylcholine + 11-cis-Retinol ⇌ Fatty acid 11-cis-retinol + Lysophosphatidylcholine  (cytosol)

72. Retinyl ester hydrolase (11-cis)
   Fatty acid 11-cis-retinol + H2O ⇌ R total 2 position + H+ + 11-cis-Retinol  (cytosol)

73. Retinyl ester hydrolase
   H2O + Fatty acid retinol ⇌ R total 2 position + H+ + All-trans-Retinol  (cytosol)

74. Retinyl ester hydrolase (9-cis)
   Fatty acid 9-cis-retinol + H2O ⇌ R total 2 position + H+ + 9-cis-retinol  (cytosol)

75. Lecithin retinol acyltransferase (9-cis)
   Phosphatidylcholine (homo sapiens) + 9-cis-retinol ⇌ Fatty acid 9-cis-retinol + Lysophosphatidylcholine (homo sapiens)  (cytosol)

76. Lecithin retinol acyltransferase (9-cis)
   Phosphatidylcholine + 9-cis-retinol ⇌ Fatty acid 9-cis-retinol + Lysophosphatidylcholine  (cytosol)

77. Lecithin retinol acyltransferase
   Phosphatidylcholine + All-trans-Retinol ⇌ Lysophosphatidylcholine + Fatty acid retinol  (cytosol)

78. Retinol acyltransferase
   Rtotal2coa c + All-trans-Retinol ⇌ CoA + Fatty acid retinol  (cytosol)

79. Retinol isomerase (9-cis)
   All-trans-Retinol ⇌ 9-cis-retinol  (cytosol)

80. RE1938
   H+ + NADPH + O2 + All-trans-Retinol ⇌ 4-hydroxyvitamin A1 + H2O + NADP+  (cytosol)

81. RE2251
   All-trans-Retinol ⇌ Anhydroretinol + H2O  (cytosol)

82. Retinol isomerase (11-cis), EC 5.2.1.7
   All-trans-Retinol ⇌ 11-cis-Retinol  (cytosol)

83. Retinol isomerase (13-cis)
   All-trans-Retinol ⇌ Cis-13-retinol  (cytosol)

84. Retinol dehydrogenase (13-cis,NADH)
   NAD+ + Cis-13-retinol ⇌ H+ + NADH + Cis-13-retinal  (cytosol)

85. RE1904
   H+ + NADPH + O2 + Cis-13-retinal ⇌ 4-OH-13-cis-retinal + H2O + NADP+  (cytosol)

Subsystem: VITAMIN A METABOLISM